AGORA2 Escherichia coli H489: CoA synthesis
Organism: Escherichia coli H489
13 reactions and 11 genes.

1. ATP:Pantothenate 4-Phosphotransferase (r0578), EC 2.7.1.33
   ATP + pantetheine <=> ADP + proton + Pantetheine 4-phosphate  (cytosol)
   Genes: 656404.3.4705_7.peg
   MetaNetX MNXR5843

2. Phosphopantetheine Adenylyltransferase (Ec 2.7.7.3) (PTPAT)
   ATP + proton + Pantetheine 4-phosphate => Dephospho-CoA + Diphosphate  (cytosol)
   Genes: 656404.3.3762_15.peg
   MetaNetX MNXR4514

3. Dephospho Coenzyme A Kinase (DPCOAK), EC 2.7.1.24
   ATP + Dephospho-CoA => ADP + Coenzyme A + proton  (cytosol)
   Genes: 656404.3.3616_12.peg
   Rhea 18248; KEGG R00130; MetaNetX MNXR97762

4. 2 dehydropantoate formaldehyde lyase 3 methyl 2 oxobutanoate forming (2DHPL)
   2-Dehydropantoate <=> 3-methyl-2-oxobutanoate + formaldehyde  (cytosol)
   Genes: ERGG_RS00410
   MetaNetX MNXR7147

5. 3-methyl-2-oxobutanoate hydroxymethyltransferase (MOHMT), EC 2.1.2.11
   3-methyl-2-oxobutanoate + Water + 5,10-Methylenetetrahydrofolate => 2-Dehydropantoate + 5,6,7,8-Tetrahydrofolate  (cytosol)
   Genes: 656404.3.3647.peg
   MetaNetX MNXR3626

6. 2-dehydropantoate 2-reductase (DPR), EC 1.1.1.169
   2-Dehydropantoate + proton + Nicotinamide adenine dinucleotide phosphate - reduced => Nicotinamide adenine dinucleotide phosphate + (R)-Pantoate  (cytosol)
   Genes: 656404.3.183.peg

7. pantothenate synthase (PANTS), EC 6.3.2.1
   beta-alanine + ATP + (R)-Pantoate => AMP + proton + (R)-Pantothenate + Diphosphate  (cytosol)
   Genes: 656404.3.3646.peg
   MetaNetX MNXR4088

8. Pantothenate Kinase (PNTK), EC 2.7.1.33
   ATP + (R)-Pantothenate => D-4-Phosphopantothenate + ADP + proton  (cytosol)
   Genes: 656404.3.4705_7.peg
   Rhea 16376; KEGG R03018; MetaNetX MNXR103050

9. Phosphopantothenate-Cysteine Ligase (PPNCL3), EC 6.3.2.-, 6.3.2.5
   D-4-Phosphopantothenate + ATP + L-cysteine => N-((R)-4-Phosphopantothenoyl)-L-cysteine + AMP + proton + Diphosphate  (cytosol)
   Genes: ERGG_RS04920
   Rhea 25159; KEGG R04230; MetaNetX MNXR103120

10. Phosphopantothenoylcysteine Decarboxylase (PPCDC), EC 4.1.1.36
   N-((R)-4-Phosphopantothenoyl)-L-cysteine + proton => Carbon dioxide + Pantetheine 4-phosphate  (cytosol)
   Genes: 656404.3.3767.peg
   Rhea 16796; KEGG R03269; MetaNetX MNXR103098

11. (R)-4-Phosphopantothenate:L-Cysteine Ligase Ec:6.3.2.5 (r0671)
   D-4-Phosphopantothenate + CTP + L-cysteine => N-((R)-4-Phosphopantothenoyl)-L-cysteine + CMP + proton + Diphosphate  (cytosol)
   Genes: 656404.3.3767.peg
   MetaNetX MNXR4400

12. acyl-carrier protein synthase (ACPS1), EC 2.7.8.7
   apoprotein + Coenzyme A => acyl carrier protein + proton + adenosine 3,5-bismonophosphate(4-)  (cytosol)
   Genes: ERGG_RS11280
   MetaNetX MNXR81542

13. [acyl-carrier-protein] phosphodiesterase (ACPpds), EC 3.1.4.14
   acyl carrier protein + Water => apoprotein + proton + Pantetheine 4-phosphate  (cytosol)
   Genes: ERGG_RS21825
   MetaNetX MNXR81549

Genes: ERGG_RS00410, ERGG_RS11280, ERGG_RS21825, 656404.3.3616_12.peg, 656404.3.183.peg, 656404.3.3647.peg, 656404.3.3646.peg, 656404.3.4705_7.peg, 656404.3.3767.peg, ERGG_RS04920, 656404.3.3762_15.peg